One subsystem of SRR9219865.asm1 (Gibbons-Lab/2021_microbiome_course_data), a genome-scale metabolic model of an organism or community that the file does not name: 3 reactions and 3 genes.
The model file names no subsystems; reactions are grouped by the subsystem or pathway that their identifiers have in BiGG, VMH, KEGG or MetaCyc, so a group may be only a fragment of its pathway.

1. Myo-inositol 1-phosphatase
   H2O + 1D-myo-Inositol 1-phosphate -> Myo-Inositol + Phosphate  (cytosol)
   Genes: k141_1540_12

2. UDP-N-acetylglucosamine diphosphorylase
   N-Acetyl-D-glucosamine 1-phosphate + UTP + H+ -> Diphosphate + UDP-N-acetyl-D-glucosamine  (cytosol)
   Genes: k141_98_17

3. UDP-N-acetylglucosamine 1-carboxyvinyltransferase
   Phosphoenolpyruvate + UDP-N-acetyl-D-glucosamine -> Phosphate + UDP-N-acetyl-3-O-(1-carboxyvinyl)-D-glucosamine  (cytosol)
   Genes: k141_339_34

Genes: k141_1540_12, k141_339_34, k141_98_17

Subsystem: Cell Wall/Membrane/Envelope Metabolism